succinate to plastoquinol oxidase in an organism or community that the file does not name
Subsystem of BP (cumbof/muODE), a genome-scale metabolic model of an organism or community that the file does not name. It holds 7 reactions and 1 gene.

1. fumarate reductase, EC 1.3.5.1
   Fumarate + Menaquinol 8 => Succinate + Menaquinone 8  (cytosol)
   Genes: ABXX02000007_1_41

2. fumarate reductase complex (i.e. FRD, involved in anaerobic respiration, repressed in aerobic respiration), EC 1.3.5.1
   Succinate + Ubiquinone-8 => Fumarate + Ubiquinol-8  (cytosol)
   Genes: ABXX02000007_1_41

3. fumarate reductase, EC 1.3.5.1
   Fumarate + 2-Demethylmenaquinol 8 => Succinate + 2-Demethylmenaquinone 8  (cytosol)
   Genes: ABXX02000007_1_41

4. Succinic dehydrogenase, EC 1.3.5.1
   Succinate + Ubiquinone-6 => Fumarate + Ubiquinol-6  (cytosol)
   Genes: ABXX02000007_1_41

5. fumarate reductase, EC 1.3.5.1
   Fumarate + Menaquinol6 => Succinate + Menaquinone6  (cytosol)
   Genes: ABXX02000007_1_41

6. succinate dehydrogenase (menaquinol 7:0 proton), EC 1.3.5.1
   Fumarate [cytosol] + mql7 [extracellular space] <=> Succinate [cytosol] + Menaquinone 7 [extracellular space]
   Genes: ABXX02000007_1_41

7. succinate dehydrogenase (methylmenaquinol 7: 0proton), EC 1.3.5.1
   Fumarate [cytosol] + methymenaquinol 7 [extracellular space] => Succinate [cytosol] + methylmenaquinone 7 [extracellular space]
   Genes: ABXX02000007_1_41